# Lipopolysaccharide biosynthesis - Chlamydia trachomatis G/SotonG1
KEGG pathway ctrg00540
Organism: Chlamydia trachomatis G/SotonG1 (Prokaryotes > Bacteria > Chlamydiota > Chlamydia)
Derived from the reference map by orthology, which does not show that the pathway is active here.
Class: Metabolism > Glycan biosynthesis and metabolism

Lipopolysaccharide (LPS) is the major component of the outer membrane of Gram-negative bacteria consisting of three domains: a hydrophobic anchor called lipid A, a non-repeating core oligosaccharide (OS) and a repetitive glycan polymer called O-antigen or O-polysaccharide (O-PS). The enzymes for the biosynthesis of lipid A are well conserved among Gram-negative bacterial species. The core OS connecting lipid A with O-antigen is divided into inner and outer parts. Five core types, K-12 and R1-R4, are identified in Escherichia coli, with the common inner part composed of Kdo (ketodeoxyoctulosonic acid) and Hep (heptose) residues and the outer part made of various sugar residues. O-antigen is the most variable part used for serotyping of pathogenic Escherichia coli, where about 170 types are known. All three domains are involved in toxicity, pathogenicity, antimicrobial resistance and other activities.

KDO2-lipid A biosynthesis, Raetz pathway, LpxL-LpxM type (module M00060, partly present):
Step 1: UDP-N-acetyl-alpha-D-glucosamine => UDP-3-O-(3-hydroxytetradecanoyl)-N-acetylglucosamine. (3R)-3-Hydroxytetradecanoyl-[acyl-carrier protein] + UDP-N-acetyl-alpha-D-glucosamine <=> Acyl-carrier protein + UDP-3-O-(3-hydroxytetradecanoyl)-N-acetylglucosamine (R04567, EC 2.3.1.129). Catalysed by UDP-N-acetylglucosamine acyltransferase: SOTONG1_00563.
Step 2: UDP-3-O-(3-hydroxytetradecanoyl)-N-acetylglucosamine => UDP-3-O-(3-hydroxytetradecanoyl)-D-glucosamine. UDP-3-O-(3-hydroxytetradecanoyl)-N-acetylglucosamine + H2O <=> UDP-3-O-(3-hydroxytetradecanoyl)-D-glucosamine + Acetate (R04587, EC 3.5.1.108). Catalysed by UDP-3-O-[3-hydroxymyristoyl] N-acetylglucosamine deacetylase: SOTONG1_00565.
Step 3: UDP-3-O-(3-hydroxytetradecanoyl)-D-glucosamine => UDP-2,3-bis(3-hydroxytetradecanoyl)glucosamine. UDP-3-O-(3-hydroxytetradecanoyl)-D-glucosamine + (3R)-3-Hydroxytetradecanoyl-[acyl-carrier protein] <=> UDP-2,3-bis(3-hydroxytetradecanoyl)glucosamine + Acyl-carrier protein (R04550, EC 2.3.1.191). Catalysed by UDP-3-O-[3-hydroxymyristoyl] glucosamine N-acyltransferase: SOTONG1_00252.
Step 4: UDP-2,3-bis(3-hydroxytetradecanoyl)glucosamine => Lipid X. Reaction R04549. No gene is listed for this step.
Step 5: UDP-2,3-bis(3-hydroxytetradecanoyl)glucosamine + Lipid X => Lipid A disaccharide. UDP-2,3-bis(3-hydroxytetradecanoyl)glucosamine + Lipid X <=> UDP + Lipid A disaccharide (R04606, EC 2.4.1.182). Catalysed by lipid-A-disaccharide synthase: SOTONG1_00431.
Step 6: Lipid A disaccharide => 2,3,2'3'-Tetrakis(3-hydroxytetradecanoyl)-D-glucosaminyl-1,6-beta-D-glucosamine 1,4'-bisphosphate. ATP + Lipid A disaccharide <=> ADP + 2,3,2'3'-Tetrakis(3-hydroxytetradecanoyl)-D-glucosaminyl-1,6-beta-D-glucosamine 1,4'-bisphosphate (R04657, EC 2.7.1.130). Catalysed by tetraacyldisaccharide 4'-kinase: SOTONG1_00422.
Step 7: 2,3,2'3'-Tetrakis(3-hydroxytetradecanoyl)-D-glucosaminyl-1,6-beta-D-glucosamine 1,4'-bisphosphate => 3-Deoxy-D-manno-octulosonyl-lipid IV(A). 2,3,2'3'-Tetrakis(3-hydroxytetradecanoyl)-D-glucosaminyl-1,6-beta-D-glucosamine 1,4'-bisphosphate + CMP-3-deoxy-D-manno-octulosonate <=> 3-Deoxy-D-manno-octulosonyl-lipid IV(A) + CMP (R04658, EC 2.4.99.12). Catalysed by 3-deoxy-D-manno-octulosonic-acid transferase: SOTONG1_00215.
Step 8: 3-Deoxy-D-manno-octulosonyl-lipid IV(A) => KDO2-lipid IVA. 3-Deoxy-D-manno-octulosonyl-lipid IV(A) + CMP-3-deoxy-D-manno-octulosonate <=> KDO2-lipid IVA + CMP (R05074, EC 2.4.99.13). Catalysed by 3-deoxy-D-manno-octulosonic-acid transferase: SOTONG1_00215.
Step 9: KDO2-lipid IVA => Lauroyl-KDO2-lipid IV(A). Reaction R05146. No gene is listed for this step.
Step 10: Lauroyl-KDO2-lipid IV(A) => KDO2-lipid A. Reaction R05075. No gene is listed for this step.

Further reactions:
* 3-Deoxy-D-manno-octulosonyl-lipid IV(A) + CMP-3-deoxy-D-manno-octulosonate <=> Di[3-deoxy-D-manno-octulosonyl]-lipid IV(A) + CMP (R06285, EC 2.4.99.13). Catalysed by 3-deoxy-D-manno-octulosonic-acid transferase: SOTONG1_00215.

Other genes on the map:
* SOTONG1_00011: lipid
